One subsystem of The Consensus Genome-Scale Metabolic Model of Yeast (hongzhonglu/digital_cell_course), a genome-scale metabolic model of Saccharomyces cerevisiae S288C: 11 reactions and 10 genes.

1. indole-3-pyruvate decarboxylase, EC 4.1.1.-, 4.1.1.1, 4.1.1.43, 4.1.1.74
   H+ + indole-3-pyruvate -> CO2 + indol-3-ylacetaldehyde  (cytoplasm)
   Genes: PDC6 or PDC1 or PDC5
   Evidence: PMID 12902239
   KEGG R01974; MetaNetX MNXR100837

2. aldehyde dehydrogenase (indole-3-acetaldehyde, NADP), EC 1.2.1.4
   H2O + indol-3-ylacetaldehyde + NADP(+) -> 2 H+ + indole-3-acetate + NADPH  (cytoplasm)
   Genes: ALD6
   MetaNetX MNXR95746

3. Indole-3-acetaldehyde:NAD+ oxidoreductase, EC 1.2.1.3
   H2O + indol-3-ylacetaldehyde + NAD -> 2 H+ + indole-3-acetate + NADH  (cytoplasm)
   Genes: HFD1
   KEGG R02678; MetaNetX MNXR95744
   Note: added after new annotation (PR #142)

4. L-tryptophan:oxygen 2,3-oxidoreductase (decyclizing), EC 1.13.11.52
   L-tryptophan + oxygen -> N-formyl-L-kynurenine  (cytoplasm)
   Genes: BNA2
   Evidence: PMID 12062417
   KEGG R00678; MetaNetX MNXR104944

5. N-formyl-L-kynurenine amidohydrolase, EC 3.5.1.9
   H2O + N-formyl-L-kynurenine -> formate + H+ + L-kynurenine  (cytoplasm)
   Genes: BNA7
   Evidence: PMID 18205391
   KEGG R01959; MetaNetX MNXR99596

6. kynurenine 3-monooxygenase, EC 1.14.13.9
   H+ + L-kynurenine + NADPH + oxygen -> 3-hydroxy-L-kynurenine + H2O + NADP(+)  (cytoplasm)
   Genes: BNA4
   Evidence: PMID 12062417
   KEGG R01960; MetaNetX MNXR100947

7. 3-hydroxy-L-kynurenine hydrolase, EC 3.7.1.3
   3-hydroxy-L-kynurenine + H2O -> 3-hydroxyanthranilate + H+ + L-alanine  (cytoplasm)
   Genes: BNA5
   KEGG R02668; MetaNetX MNXR100656
   Note: model.S(601,40) curated (PR #222)

8. 3-hydroxyanthranilate 3,4-dioxygenase, EC 1.13.11.6
   3-hydroxyanthranilate + oxygen -> 2-amino-3-carboxymuconate-6-semialdehyde  (cytoplasm)
   Genes: BNA1
   Evidence: PMID 9539135
   KEGG R02665; MetaNetX MNXR94889
   Note: KEGG ID curated (PR #220) | model.S(601,42) curated (PR #222)

9. spontaneous 2-amino-3-carboxymuconate-6-semialdehyde to quinolinate
   2-amino-3-carboxymuconate-6-semialdehyde -> H+ + H2O + quinolinate  (cytoplasm)
   Evidence: PMID 18205391
   KEGG R04293; MetaNetX MNXR103396
   Note: model.S(601,849) curated (PR #222)

10. spontaneous kynurenic acid to quinaldic acid
   2 H+ + NADPH + kynurenic acid -> H2O + NADP(+) + quinaldic acid  (cytoplasm)
   Evidence: PMID 18205391
   KEGG R03687; MetaNetX MNXR108341
   Note: MetaNetX ID curated (PR #220) | KEGG ID curated (PR #220) | model.S(951,848) curated (PR #222) | model.S(955,848) curated (PR #222) | model.S(610,848) curated (PR #222) | model.S(601,848) curated (PR #222)

11. 5-Hydroxyindoleacetaldehyde:NAD+ oxidoreductase, EC 1.2.1.3
   H2O + NAD + 5-Hydroxyindoleacetaldehyde <-> 2 H+ + NADH + 5-Hydroxyindoleacetate  (cytoplasm)
   Genes: HFD1
   KEGG R04903; MetaNetX MNXR109205
   Note: added after new annotation (PR #142) | model.S(601,3662) curated (PR #222)

Genes: BNA5, BNA1, ALD6, PDC6, PDC1, PDC5, BNA4, BNA2, BNA7, HFD1

Subsystem: Tryptophan metabolism